Path2Models BMID000000142594: Phenylalanine metabolism
Organism: Pseudomonas aeruginosa B136-33
15 reactions and 27 genes.
The model assigns no subsystems; reactions are grouped by the KEGG pathway of their KEGG reaction, so a group may be only a fragment of its pathway. Arrows are two-way because the pipeline did not curate directions.

1. Phenylpyruvate:oxygen oxidoreductase (hydroxylating,decarboxylating) (MNXR4405_i), EC 1.13.11.27
   CO(2) + (2-hydroxyphenyl)acetate <=> keto-phenylpyruvate + dioxygen  (intracellular)
   Genes: G655_01200 or G655_21025

2. Phenethylamine:oxygen oxidoreductase (deaminating) (MNXR4149_i), EC 1.4.3.21, 1.4.3.22, 1.4.3.4, 1.4.3.6
   H2O + dioxygen + phenylethylamine <=> NH4(+) + hydrogen peroxide + phenylacetaldehyde  (intracellular)
   Genes: G655_02145

3. D-phenylalanine:acceptor oxidoreductase (deaminating) (MNXR59246_i), EC 1.4.99.1
   H2O + D-phenylalanine zwitterion + an oxidized electron acceptor <=> NH4(+) + keto-phenylpyruvate + AH2  (intracellular)
   Genes: G655_26770 or G655_27920

4. 2-phenylacetamide amidohydrolase (MNXR706_i), EC 3.5.1.4
   H(+) + H2O + 2-phenylacetamide <=> H(+) + NH4(+) + phenylacetate  (intracellular)
   Genes: G655_03890 or G655_07930 or G655_21840 or G655_22330

5. L-phenylalanine:NAD+ oxidoreductase (deaminating) (MNXR7121_i), EC 1.4.1.20, 1.4.1.9
   H2O + NAD(+) + L-phenylalanine <=> H(+) + NADH(2-) + NH4(+) + keto-phenylpyruvate  (intracellular)
   Genes: G655_09020 or G655_09100 or G655_12365 or G655_21000 or G655_22865

6. (S)-3-hydroxyacyl-CoA:NAD+ oxidoreductase (MNXR60328_i), EC 1.1.1.157, 1.1.1.35
   H(+) + NADH(2-) + 3-oxoadipyl-CoA(5-) <=> 3-hydroxyadipyl-CoA + NAD(+)  (intracellular)
   Genes: G655_06845 or G655_17070 or G655_28330 or G655_09715 or G655_16485

7. (3S)-3-hydroxyacyl-CoA hydro-lyase (MNXR60329_i), EC 4.2.1.17
   H2O + 2,3-didehydroadipoyl-CoA <=> 3-hydroxyadipyl-CoA  (intracellular)
   Genes: G655_07585 or G655_16050 or G655_16430 or G655_09715 or G655_16485

8. L-Phenylalanine:oxygen oxidoreductase (deaminating) (MNXR10200_i), EC 1.4.3.2
   H2O + dioxygen + L-phenylalanine <=> NH4(+) + keto-phenylpyruvate + hydrogen peroxide  (intracellular)
   Genes: G655_09020 or G655_09100 or G655_12365 or G655_21000 or G655_22865

9. L-Phenylalanine:2-oxoglutarate aminotransferase (MNXR32168_i), EC 2.6.1.1, 2.6.1.24, 2.6.1.42, 2.6.1.5, 2.6.1.57, 2.6.1.58, 2.6.1.60, 2.6.1.7, 2.6.1.9
   2-oxoglutarate + L-phenylalanine <=> keto-phenylpyruvate + L-glutamate  (intracellular)
   Genes: G655_09100 or G655_21000 or G655_09020 or G655_12365 or G655_22865

10. L-phenylalanine:pyruvate aminotransferase (MNXR8072_i), EC 2.6.1.58
   pyruvate + L-phenylalanine <=> keto-phenylpyruvate + L-alanine zwitterion  (intracellular)
   Genes: G655_09020 or G655_09100 or G655_12365 or G655_21000 or G655_22865

11. L-Phenylalanine,tetrahydrobiopterin:oxygen oxidoreductase (4-hydroxylating) (MNXR4243_i), EC 1.14.16.1
   5,6,7,8-tetrahydrobiopterin + dioxygen + L-phenylalanine <=> H2O + D-erythro-7,8-dihydrobiopterin + L-tyrosine zwitterion  (intracellular)
   Genes: G655_20990

12. N-Benzoylglycine amidohydrolase (MNXR3787_i), EC 3.5.1.32
   benzoate + glycine <=> N-benzoylglycine + H2O  (intracellular)
   Genes: G655_10195 or G655_22340

13. 2-(1,2-epoxy-1,2-dihydrophenyl)acetyl-CoA isomerase (MNXR19039_i), EC 5.3.3.18
   oxepin-CoA <=> 2-(1,2-epoxy-1,2-dihydrophenyl)acetyl-CoA  (intracellular)
   Genes: G655_26245

14. R09839 (MNXR61240_i)
   CoA + 3-oxo-5,6-dehydrosuberyl-CoA <=> acetyl-CoA(4-) + 2,3-didehydroadipoyl-CoA  (intracellular)
   Genes: G655_26245

15. Succinyl-CoA:acetyl-CoA C-acyltransferase (MNXR209_i), EC 2.3.1.-, 2.3.1.16, 2.3.1.174
   CoA + 3-oxoadipyl-CoA(5-) <=> acetyl-CoA(4-) + succinyl-CoA(5-)  (intracellular)
   Genes: G655_01125

Genes: G655_02145, G655_01200, G655_21025, G655_09100, G655_21000, G655_09020, G655_12365, G655_22865, G655_26770, G655_27920, G655_03890, G655_07930, G655_21840, G655_22330, G655_10195, G655_22340, G655_20990, G655_26245, G655_07585, G655_16050, G655_16430, G655_09715, G655_16485, G655_06845, G655_17070, G655_28330, G655_01125